A_muciniphila_BAA835 (cumbof/muODE): erythro-tetrahydrobiopterin biosynthesis I
Organism: an organism or community that the file does not name
5 reactions and 1 gene.

1. GTP 7,8-8,9-dihydrolase, EC 3.5.4.16
   H2O + GTP -> 2 H+ + Formate + 7,8-Dihydroneopterin 3'-triphosphate  (cytosol)
   Genes: NC_010655_1_95
   KEGG R00424; MetaNetX MNXR100453

2. formamidopyrimidine nucleoside triphosphate amidohydrolase, EC 3.5.4.16
   H2O + Formamidopyrimidine nucleoside triphosphate <-> H+ + Formate + 2,5-Diaminopyrimidine nucleoside triphosphate  (cytosol)
   Genes: NC_010655_1_95
   MetaNetX MNXR105382

3. 2,5-Diaminopyrimidine nucleoside triphosphate mutase, EC 3.5.4.16
   2,5-Diaminopyrimidine nucleoside triphosphate <-> 2,5-Diamino-6-(5'-triphosphoryl-3',4'-trihydroxy-2'-oxopentyl)- amino-4-oxopyrimidine  (cytosol)
   Genes: NC_010655_1_95
   KEGG R05048; MetaNetX MNXR105383

4. 2-Amino-4-hydroxy-6-(erythro-1,2,3-trihydroxypropyl) dihydropteridine triphosphate hydrolase, EC 3.5.4.16
   2,5-Diamino-6-(5'-triphosphoryl-3',4'-trihydroxy-2'-oxopentyl)- amino-4-oxopyrimidine -> H2O + 7,8-Dihydroneopterin 3'-triphosphate  (cytosol)
   Genes: NC_010655_1_95
   KEGG R04639; MetaNetX MNXR105370

5. GTP 8,9-hydrolase, EC 3.5.4.16
   H2O + GTP -> H+ + Formamidopyrimidine nucleoside triphosphate  (cytosol)
   Genes: NC_010655_1_95
   MetaNetX MNXR105308